A KEGG organism pathway
Organism: Actinomyces slackii (Prokaryotes > Bacteria > Actinomycetota > Actinomyces)
Genes are placed on KEGG's reference pathway by orthology. The organism may not use every step.

Reactions:
Catechol => 2-Hydroxymuconate semialdehyde. Catechol + Oxygen <=> 2-Hydroxymuconate semialdehyde (R00816, EC 1.13.11.2). Catalysed by catechol 2,3-dioxygenase: catE (NCTC11923_00026).
4-Methylcatechol => 2-Hydroxy-5-methyl-cis,cis-muconic semialdehyde. 4-Methylcatechol + Oxygen <=> 2-Hydroxy-5-methyl-cis,cis-muconic semialdehyde (R05295, EC 1.13.11.2). Catalysed by catechol 2,3-dioxygenase: catE.
2-Carboxy-2,5-dihydro-5-oxofuran-2-acetate => 2-Oxo-2,3-dihydrofuran-5-acetate. 2-Carboxy-2,5-dihydro-5-oxofuran-2-acetate <=> 2-Oxo-2,3-dihydrofuran-5-acetate + CO2 (R03470, EC 4.1.1.44). Catalysed by 4-carboxymuconolactone decarboxylase: NCTC11923_00129.
2,3-Dihydroxytoluene => 2-Hydroxy-6-keto-2,4-heptadienoate. 2,3-Dihydroxytoluene + Oxygen <=> 2-Hydroxy-6-keto-2,4-heptadienoate (R04089, EC 1.13.11.2). Catalysed by catechol 2,3-dioxygenase: catE.
3-Vinylcatechol => 2-Hydroxy-6-oxoocta-2,4,7-trienoate. 3-Vinylcatechol + Oxygen <=> 2-Hydroxy-6-oxoocta-2,4,7-trienoate (R05404, EC 1.13.11.2). Catalysed by catechol 2,3-dioxygenase: catE.

This pathway is Degradation of aromatic compounds - Actinomyces slackii.
KEGG pathway asla01220
Class: Pathway map

Microorganisms are known to be capable of degrading diverse chemical substances including man-made chemicals in the environment that are mostly aromatic compounds. This diagram illustrates combination patterns of reaction modules for biodegradation of aromatic compounds, consisting of three main types of ring dihydroxylation modules, followed by meta- or ortho-cleavage modules, together with an optional preprocessing module for converting methyl group to carboxyl group on the aromatic ring.
